One subsystem of GCA_010120595.1 (dienerlab/2026_strain_course), a genome-scale metabolic model of an organism or community that the file does not name: 69 reactions and 7 genes.

1. Butanoate:CoA ligase (AMP-forming), EC 6.2.1.2, 6.2.1.3
   ATP + CoA + Butyrate -> PPi + H+ + AMP + Butyryl-CoA  (cytosol)

2. Palmitate:CoA ligase (AMP-forming), EC 6.2.1.2, 6.2.1.3
   ATP + CoA + Palmitate -> PPi + H+ + AMP + Palmitoyl-CoA  (cytosol)

3. FACOAL140(ISO), EC 6.2.1.2, 6.2.1.3
   ATP + CoA + fa1 -> PPi + AMP + fa1coa  (cytosol)

4. FACOAL150(anteiso), EC 6.2.1.2, 6.2.1.3
   ATP + CoA + fa4 -> PPi + AMP + fa4coa  (cytosol)

5. FACOAL150(ISO), EC 6.2.1.2, 6.2.1.3
   ATP + CoA + fa3 -> PPi + AMP + fa3coa  (cytosol)

6. FACOAL160(ISO), EC 6.2.1.2, 6.2.1.3
   ATP + CoA + fa6 -> PPi + AMP + fa6coa  (cytosol)

7. FACOAL170(anteiso), EC 6.2.1.2, 6.2.1.3
   ATP + CoA + fa12 -> PPi + AMP + fa12coa  (cytosol)

8. FACOAL170(ISO), EC 6.2.1.2, 6.2.1.3
   ATP + CoA + fa11 -> PPi + AMP + fa11coa  (cytosol)

9. (3R)-3-Hydroxybutanoyl-[acyl-carrier-protein] hydro-lyase, EC 4.2.1.59
   (R)-3-Hydroxybutanoyl-[acyl-carrier protein] -> H2O + But-2-enoyl-[acyl-carrier protein]  (cytosol)
   Genes: CP038020_1_853

10. 3-hydroxyacyl-[acyl-carrier-protein] dehydratase (n-C4:0), EC 4.2.1.59
   (R)-3-Hydroxyacyl-[acyl-carrier protein] <-> H2O + But-2-enoyl-[acyl-carrier protein]  (cytosol)
   Genes: CP038020_1_853

11. (3R)-3-Hydroxybutanoyl-[acyl-carrier-protein] hydro-lyase, EC 4.2.1.59
   D-3-Hydroxyhexanoyl-[acp] <-> H2O + (2E)-Hexenoyl-[acp]  (cytosol)
   Genes: CP038020_1_1781 or CP038020_1_850 or CP038020_1_853

12. (3R)-3-Hydroxypalmitoyl-[acyl-carrier-protein] hydro-lyase, EC 4.2.1.59
   R-3-hydroxypalmitoyl-acyl-carrierprotein- <-> H2O + (2E)-Hexadecenoyl-[acp]  (cytosol)
   Genes: CP038020_1_1781 or CP038020_1_850 or CP038020_1_853

13. (3R)-3-Hydroxybutanoyl-[acyl-carrier-protein] hydro-lyase, EC 4.2.1.59
   (R)-3-Hydroxydecanoyl-[acyl-carrier protein] <-> H2O + (2E)-Decenoyl-[acp]  (cytosol)
   Genes: CP038020_1_1781 or CP038020_1_850 or CP038020_1_853

14. (3R)-3-Hydroxybutanoyl-[acyl-carrier-protein] hydro-lyase, EC 4.2.1.59
   (R)-3-Hydroxyoctanoyl-[acyl-carrier protein] -> H2O + (2E)-Octenoyl-[acp]  (cytosol)
   Genes: CP038020_1_1781 or CP038020_1_850 or CP038020_1_853

15. (3R)-3-Hydroxypalmitoyl-[acyl-carrier-protein] hydro-lyase, EC 4.2.1.59
   HMA <-> H2O + (2E)-Tetradecenoyl-[acp]  (cytosol)
   Genes: CP038020_1_1781 or CP038020_1_850 or CP038020_1_853

16. Octanoyl-[acyl-carrier protein]:malonyl-[acyl-carrier-protein] C-acyltransferase (decarboxylating), EC 2.3.1.180
   H+ + Octanoyl-ACP + Malonyl-acyl-carrierprotein- -> CO2 + 3-oxodecanoyl-acp + ACP  (cytosol)
   Genes: CP038020_1_1781 or CP038020_1_846 or CP038020_1_850 or CP038020_1_851

17. Tetradecanoyl-[acyl-carrier protein]:malonyl-[acyl-carrier-protein] C-acyltransferase (decarboxylating), EC 2.3.1.180
   H+ + Myristoyl-ACP + Malonyl-acyl-carrierprotein- -> CO2 + 3-oxohexadecanoyl-acp + ACP  (cytosol)
   Genes: CP038020_1_1781 or CP038020_1_846 or CP038020_1_850 or CP038020_1_851

18. dodecanoyl-[acyl-carrier-protein]:malonyl-[acyl-carrier-protein] C-acyltransferase (decarboxylating), EC 2.3.1.180
   H+ + Dodecanoyl-ACP + Malonyl-acyl-carrierprotein- -> CO2 + 3-oxotetradecanoyl-acp + ACP  (cytosol)
   Genes: CP038020_1_1781 or CP038020_1_846 or CP038020_1_850 or CP038020_1_851

19. butyryl-[acyl-carrier protein]:malonyl-[acyl-carrier-protein] C-acyltransferase (decarboxylating), EC 2.3.1.180
   H+ + Butyryl-ACP + Malonyl-acyl-carrierprotein- -> CO2 + 3-Oxohexanoyl-[acp] + ACP  (cytosol)
   Genes: CP038020_1_1781 or CP038020_1_846 or CP038020_1_850 or CP038020_1_851

20. Acyl-[acyl-carrier-protein]:malonyl-[acyl-carrier-protein] C-acyltransferase (decarboxylating), EC 2.3.1.180
   H+ + Malonyl-acyl-carrierprotein- + Acetyl-ACP -> CO2 + Acetoacetyl-ACP + ACP  (cytosol)
   Genes: CP038020_1_1781 or CP038020_1_846 or CP038020_1_850 or CP038020_1_851

21. Decanoyl-[acyl-carrier protein]:malonyl-[acyl-carrier-protein] C-acyltransferase (decarboxylating), EC 2.3.1.180
   H+ + Decanoyl-ACP + Malonyl-acyl-carrierprotein- -> CO2 + 3-oxododecanoyl-acp + ACP  (cytosol)
   Genes: CP038020_1_1781 or CP038020_1_846 or CP038020_1_850 or CP038020_1_851

22. hexanoyl-[acyl-carrier protein]:malonyl-[acyl-carrier-protein] C-acyltransferase (decarboxylating), EC 2.3.1.180
   H+ + Hexanoyl-ACP + Malonyl-acyl-carrierprotein- -> CO2 + 3-oxooctanoyl-acp + ACP  (cytosol)
   Genes: CP038020_1_1781 or CP038020_1_846 or CP038020_1_850 or CP038020_1_851

23. Dodecanoyl-[acyl-carrier-protein] hydrolase, EC 3.1.2.21
   H2O + Dodecanoyl-ACP -> H+ + ACP + ddca  (cytosol)
   Genes: CP038020_1_1781 or CP038020_1_2140 or CP038020_1_269

24. acyl-coenzyme A ligase, EC 6.2.1.2, 6.2.1.3
   ATP + CoA + ddca -> PPi + H+ + AMP + Lauroyl-CoA  (cytosol)

25. (3R)-3-Hydroxypalmitoyl-[acyl-carrier protein] hydro-lyase, EC 4.2.1.59
   R-3-hydroxypalmitoyl-acyl-carrierprotein- <-> H2O + 2-Hexadecenoyl-[acyl-carrier protein]  (cytosol)
   Genes: CP038020_1_853

26. 3-hydroxyacyl-[acyl-carrier-protein] dehydratase (n-C12:1), EC 4.2.1.59
   (R)-3-hydroxy-cis-dodec-5-enoyl-[acyl-carrier protein] -> H2O + trans-3-cis-5-dodecenoyl-[acyl-carrier protein]  (cytosol)
   Genes: CP038020_1_853

27. 3-hydroxyacyl-[acyl-carrier-protein] dehydratase (n-C14:1), EC 4.2.1.59
   (R)-3-hydroxy-cis-myristol-7-eoyl-[acyl-carrier protein] -> H2O + trans-3-cis-7-myristoleoyl-[acyl-carrier protein]  (cytosol)
   Genes: CP038020_1_853

28. 3-hydroxyacyl-[acyl-carrier-protein] dehydratase (n-C16:1), EC 4.2.1.59
   (R)-3-hydroxy-cis-palm-9-eoyl-[acyl-carrier protein] -> H2O + trans-3-cis-9-palmitoleoyl-[acyl-carrier protein]  (cytosol)
   Genes: CP038020_1_853

29. 3-hydroxyacyl-[acyl-carrier-protein] dehydratase (n-C18:0), EC 4.2.1.59
   R-3-Hydroxyoctadecanoyl-acyl-carrierprotein- -> H2O + trans-octadec-2-enoyl-[acyl-carrier protein]  (cytosol)
   Genes: CP038020_1_853

30. 3-hydroxyacyl-[acyl-carrier-protein] dehydratase (n-C18:1), EC 4.2.1.59
   (R)-3-hydroxy-cis-vacc-11-enoyl-[acyl-carrier protein] -> H2O + trans-3-cis-11-vacceoyl-[acyl-carrier protein]  (cytosol)
   Genes: CP038020_1_853

31. 3-oxoacyl-[acyl-carrier-protein] synthase (n-C12:1), EC 2.3.1.179, 2.3.1.41
   H+ + Malonyl-acyl-carrierprotein- + cis-dec-3-enoyl-[acyl-carrier protein] -> CO2 + ACP + 3-oxo-cis-dodec-5-enoyl-[acyl-carrier protein]  (cytosol)
   Genes: CP038020_1_851

32. 3-oxoacyl-[acyl-carrier-protein] synthase (n-C14:1), EC 2.3.1.179, 2.3.1.41
   H+ + Malonyl-acyl-carrierprotein- + cis-dodec-5-enoyl-[acyl-carrier protein] -> CO2 + ACP + 3-oxo-cis-myristol-7-eoyl-[acyl-carrier protein]  (cytosol)
   Genes: CP038020_1_851

33. 3-oxoacyl-[acyl-carrier-protein] synthase (n-C16:1), EC 2.3.1.179, 2.3.1.41
   H+ + Malonyl-acyl-carrierprotein- + Tetradecenoyl-ACP -> CO2 + ACP + 3-oxo-cis-palm-9-eoyl-[acyl-carrier protein]  (cytosol)
   Genes: CP038020_1_851

34. 3-oxoacyl-[acyl-carrier-protein] synthase (n-C18:0), EC 2.3.1.179, 2.3.1.41
   H+ + Malonyl-acyl-carrierprotein- + Palmitoyl-ACP -> CO2 + ACP + 3-Oxooctadecanoyl-[acyl-carrier protein]  (cytosol)
   Genes: CP038020_1_851

35. 3-oxoacyl-[acyl-carrier-protein] synthase (n-C18:1), EC 2.3.1.179, 2.3.1.41
   H+ + Malonyl-acyl-carrierprotein- + Hexadecenoyl-ACP -> CO2 + ACP + 3-oxo-cis-vacc-11-enoyl-[acyl-carrier protein]  (cytosol)
   Genes: CP038020_1_851

36. fatty-acyl-ACP hydrolase, EC 3.1.2.14
   H2O + Decanoyl-ACP -> H+ + ACP + Decanoate  (cytosol)

37. fatty-acid--CoA ligase (decanoate), peroxisomal, EC 6.2.1.2, 6.2.1.3
   ATP + CoA + Decanoate -> PPi + H+ + AMP + Decanoyl-CoA  (cytosol)

38. fatty-acyl-ACP hydrolase, EC 3.1.2.14
   H2O + Myristoyl-ACP -> H+ + ACP + Myristic acid  (cytosol)

39. acyl-coenzyme A ligase, EC 6.2.1.2, 6.2.1.3
   ATP + CoA + Myristic acid -> PPi + H+ + AMP + Myristoyl-CoA  (cytosol)

40. fatty-acyl-ACP hydrolase, EC 3.1.2.14
   H2O + Octanoyl-ACP -> H+ + ACP + octanoate  (cytosol)

41. octanoyl-CoA ligase, EC 6.2.1.2, 6.2.1.3
   ATP + CoA + octanoate -> PPi + H+ + AMP + Octanoyl-CoA  (cytosol)

42. fatty-acid-CoA ligase (decanoate transport via vectoral Co-A coupling), EC 6.2.1.2, 6.2.1.3
   ATP [cytosol] + CoA [cytosol] + H+ [extracellular space] + Decanoate [extracellular space] -> PPi [cytosol] + 2 H+ [cytosol] + AMP [cytosol] + Decanoyl-CoA [cytosol]

43. fatty-acid-CoA ligase (dodecanoate transport via vectoral Co-A coupling), EC 6.2.1.2, 6.2.1.3
   ATP [cytosol] + CoA [cytosol] + H+ [extracellular space] + ddca [extracellular space] -> PPi [cytosol] + 2 H+ [cytosol] + AMP [cytosol] + Lauroyl-CoA [cytosol]

44. fatty-acid-CoA ligase (tetradecanoate transport via vectoral Co-A coupling), EC 6.2.1.2, 6.2.1.3
   ATP [cytosol] + CoA [cytosol] + H+ [extracellular space] + Myristic acid [extracellular space] -> PPi [cytosol] + 2 H+ [cytosol] + AMP [cytosol] + Myristoyl-CoA [cytosol]

45. fatty-acid-CoA ligase (tetradecenoate transport via vectoral Co-A coupling), EC 6.2.1.2, 6.2.1.3
   ATP [cytosol] + CoA [cytosol] + H+ [extracellular space] + tetradecenoate [extracellular space] -> PPi [cytosol] + H+ [cytosol] + AMP [cytosol] + Tetradecenoyl-CoA [cytosol]

46. fatty-acid-CoA ligase (hexadecanoate transport via vectoral Co-A coupling), EC 6.2.1.2, 6.2.1.3
   ATP [cytosol] + CoA [cytosol] + H+ [extracellular space] + Palmitate [extracellular space] -> PPi [cytosol] + 2 H+ [cytosol] + AMP [cytosol] + Palmitoyl-CoA [cytosol]

47. fatty-acid-CoA ligase (hexadecenoate transport via vectoral Co-A coupling), EC 6.2.1.2, 6.2.1.3
   ATP [cytosol] + CoA [cytosol] + H+ [extracellular space] + hexadecenoate [extracellular space] -> PPi [cytosol] + H+ [cytosol] + AMP [cytosol] + Hexadecenoyl-CoA [cytosol]

48. fatty-acid-CoA ligase (octadecanoate transport via vectoral Co-A coupling), EC 6.2.1.2, 6.2.1.3
   ATP [cytosol] + CoA [cytosol] + H+ [extracellular space] + ocdca [extracellular space] -> PPi [cytosol] + 2 H+ [cytosol] + AMP [cytosol] + strcoa [cytosol]

49. fatty-acid-CoA ligase (octadecenoate transport via vectoral Co-A coupling), EC 6.2.1.2, 6.2.1.3
   ATP [cytosol] + CoA [cytosol] + H+ [extracellular space] + octadecenoate [extracellular space] -> PPi [cytosol] + H+ [cytosol] + AMP [cytosol] + Octadecenoyl-CoA [cytosol]

50. fatty-acid-CoA ligase (hexanoate transport via vectoral Co-A coupling), EC 6.2.1.2, 6.2.1.3
   ATP [cytosol] + CoA [cytosol] + H+ [extracellular space] + Hexanoate [extracellular space] -> PPi [cytosol] + 2 H+ [cytosol] + AMP [cytosol] + Hexanoyl-CoA [cytosol]

51. fatty-acid-CoA ligase (octanoate transport via vectoral Co-A coupling), EC 6.2.1.2, 6.2.1.3
   ATP [cytosol] + CoA [cytosol] + H+ [extracellular space] + octanoate [extracellular space] -> PPi [cytosol] + 2 H+ [cytosol] + AMP [cytosol] + Octanoyl-CoA [cytosol]

52. fatty-acid--CoA ligase (octadecynoate), EC 6.2.1.2, 6.2.1.3
   ATP + CoA + octadecynoate -> PPi + AMP + Octadecynoyl-CoA  (cytosol)

53. fatty-acyl-ACP hydrolase, EC 3.1.2.14
   H2O + Octadecanoyl-ACP -> H+ + ACP + ocdca  (cytosol)

54. acyl-coenzyme A ligase, EC 6.2.1.2, 6.2.1.3
   ATP + CoA + ocdca -> PPi + H+ + AMP + strcoa  (cytosol)

55. fatty-acid--CoA ligase (Iso-C16:1), EC 6.2.1.2, 6.2.1.3
   ATP + CoA + Fatty acid (Iso-C16:1) <-> PPi + H+ + AMP + Iso-C16:1 CoA  (cytosol)

56. fatty-acid--CoA ligase (anteiso-C17:1), EC 6.2.1.2, 6.2.1.3
   ATP + CoA + Fatty acid (Anteiso-C17:1) <-> PPi + H+ + AMP + Anteiso-C17:1 CoA  (cytosol)

57. fatty-acid--CoA ligase (Iso-C17:1), EC 6.2.1.2, 6.2.1.3
   ATP + CoA + Fatty acid (Iso-C17:1) <-> PPi + H+ + AMP + Iso-C17:1 CoA  (cytosol)

58. fatty-acid--CoA ligase (Iso-C14:0), EC 6.2.1.2, 6.2.1.3
   ATP + CoA + fa1 -> PPi + AMP + Iso-C14:0 CoA  (cytosol)

59. fatty-acid--CoA ligase (anteiso-C15:0), EC 6.2.1.2, 6.2.1.3
   ATP + CoA + fa4 -> PPi + AMP + Anteiso-C15:0 CoA  (cytosol)

60. fatty-acid--CoA ligase (Iso-C15:0), EC 6.2.1.2, 6.2.1.3
   ATP + CoA + fa3 -> PPi + AMP + Iso-C15:0 CoA  (cytosol)

61. fatty-acid--CoA ligase (Iso-C16:0), EC 6.2.1.2, 6.2.1.3
   ATP + CoA + fa6 -> PPi + AMP + Iso-C16:0 CoA  (cytosol)

62. fatty-acid--CoA ligase (Iso-C17:0), EC 6.2.1.2, 6.2.1.3
   ATP + CoA + fa11 -> PPi + AMP + Iso-C17:0 CoA  (cytosol)

63. acyl coa transferase (c18:1(c9)), EC 6.2.1.2, 6.2.1.3
   ATP + CoA + Oleate -> PPi + H+ + AMP + cis-octadec-9-enoyl-coa  (cytosol)

64. b-ketoacyl synthetase (Iso-C14:0), EC 2.3.1.179, 2.3.1.41
   12 H+ + 8 NADPH + 4 Malonyl-acyl-carrierprotein- + Iso-C6:0 ACP -> 4 H2O + 4 CO2 + 8 NADP + 4 ACP + Iso-C14:0 ACP  (cytosol)
   Genes: CP038020_1_851

65. b-ketoacyl synthetase (Iso-C15:0), EC 2.3.1.179, 2.3.1.41
   12 H+ + 8 NADPH + 4 Malonyl-acyl-carrierprotein- + Iso-C7:0 ACP -> 4 H2O + 4 CO2 + 8 NADP + 4 ACP + iso-C15:0 ACP  (cytosol)
   Genes: CP038020_1_851

66. b-ketoacyl synthetase (C15:0), EC 2.3.1.179, 2.3.1.41
   15 H+ + 10 NADPH + 5 Malonyl-acyl-carrierprotein- + Fatty Acid (n-C5:0 ACP) -> 5 H2O + 5 CO2 + 10 NADP + 5 ACP + pentadecanoyl-ACP (n-C15:0ACP)  (cytosol)
   Genes: CP038020_1_851

67. b-ketoacyl synthetase (Iso-C16:0), EC 2.3.1.179, 2.3.1.41
   15 H+ + 10 NADPH + 5 Malonyl-acyl-carrierprotein- + Iso-C6:0 ACP -> 5 H2O + 5 CO2 + 10 NADP + 5 ACP + Iso-C16:0 ACP  (cytosol)
   Genes: CP038020_1_851

68. b-ketoacyl synthetase (C17:0), EC 2.3.1.179, 2.3.1.41
   18 H+ + 12 NADPH + 6 Malonyl-acyl-carrierprotein- + Fatty Acid (n-C5:0 ACP) -> 6 H2O + 6 CO2 + 12 NADP + 6 ACP + heptadecanoyl-ACP (n-C17:0ACP)  (cytosol)
   Genes: CP038020_1_851

69. RXN-9548, EC 3.1.2.14
   H2O + Stearoyl-[acyl-carrier protein] -> H+ + ACP + ocdca  (cytosol)

Subsystem: stearate biosynthesis IV